355276.3 (emmamglass/PATHGENN): Valine, leucine and isoleucine biosynthesis
Organism: Leptospira borgpetersenii serovar Hardjo-bovis str. L550
18 reactions and 13 genes.
The model file names no subsystems; reactions are grouped by the subsystem or pathway that their identifiers have in BiGG, VMH, KEGG or MetaCyc, so a group may be only a fragment of its pathway.
Gene identifiers with a prefix, such as lbj:LBJ_2808, appear to be sequence matches in KEGG and can belong to other species.

reaction | equation | compartment | EC | gene rule | PMID
rxn29946_c: Valine--Pyruvate Aminotransferase | L-Valine + Pyruvate <=> 3-Methyl-2-oxobutanoate + L-Alanine | cytosol | 2.6.1.66 | lbj:LBJ_2808 or lmay:DPV73_00625 | -
rxn30151_c: 2-Isopropylmalate Synthase | H2O + Acetyl-CoA + 3-Methyl-2-oxobutanoate => CoA + H+ + 2-Isopropylmalate | cytosol | 2.3.3.13, 4.1.3.12 | lbl:LBL_1587 or lbj:LBJ_2321 | -
rxn27543_c: Isopropylmalate Isomerase | 2-Isopropylmalate <=> H2O + 2-Isopropylmaleate | cytosol | 4.2.1.33 | lbl:LBL_1372 or lbj:LBJ_1913 | -
rxn33015_c: Isopropylmalate Isomerase | 3-Isopropylmalate <=> 2-Isopropylmaleate + H2O | cytosol | 4.2.1.33 | lbl:LBL_1372 or lbj:LBJ_1913 | -
rxn27818_c: Dihydroxy-Acid Dehydratase | 2,3-Dihydroxy-3-methylvalerate => 3MOP + H2O | cytosol | 4.2.1.9 | lbj:LBJ_2063 | -
rxn37956_c: (2R,3S)-3-isopropylmalate:NAD+ oxidoreductase | NAD + 3-Isopropylmalate <=> 2-isopropyl-3-oxosuccinate + NADH + H+ | cytosol | 1.1.1.85 | lbj:LBJ_1863 | -
rxn31994_c: (R)-citramalate synthase | H2O + Pyruvate + Acetyl-CoA => CoA + H+ + D-Citramalate | cytosol | 2.3.1.182 | lbj:LBJ_1280 | -
rxn32196_c: (R)-2-Methylmalate Hydro-Lyase | D-Citramalate <=> H2O + Citraconate | cytosol | 4.2.1.35 | lbl:LBL_1372 or lbj:LBJ_1913 | -
rxn33387_c: 2-methylmaleate hydratase | Citraconate + H2O <=> D-erythro-3-Methylmalate | cytosol | - | lbl:LBL_1372 or lbj:LBJ_1913 | -
rxn32091_c: (2R,3S)-3-methylmalate:NAD+ oxidoreductase | NAD + D-erythro-3-Methylmalate => NADH + CO2 + 2-Oxobutyrate | cytosol | 1.1.1.85 | lbj:LBJ_1863 | -
rxn27667_c: Acetolactate Synthase | Pyruvate + H+ + 2-Oxobutyrate <=> CO2 + 2-Aceto-2-hydroxybutanoate | cytosol | 2.2.1.6 | lbj:LBJ_1077 or lbj:LBJ_1076 or rub:GBA63_11955 | -
rxn32798_c: (S)-2-Aceto-2-hydroxybutanoate:NADP+ oxidoreductase (isomerizing) | 2-Aceto-2-hydroxybutanoate <=> (R)-3-Hydroxy-3-methyl-2-oxopentanoate | cytosol | 1.1.1.86, 5.4.99.3 | lbj:LBJ_2914 | -
rxn31982_c: (R)-2,3-Dihydroxy-3-methylpentanoate:NADP+ oxidoreductase | NADP + 2,3-Dihydroxy-3-methylvalerate <=> NADPH + H+ + (R)-3-Hydroxy-3-methyl-2-oxopentanoate | cytosol | 1.1.1.86 | lbj:LBJ_2914 | -
rxn30334_c: (S)-2-acetolactate pyruvate-lyase (carboxylating) | 2 Pyruvate + H+ => CO2 + (2S)-2-hydroxy-2-methyl-3-oxobutanoate | cytosol | 2.2.1.6, 4.1.3.18 | lbj:LBJ_1077 or lbj:LBJ_1076 or rub:GBA63_11955 | -
rxn35351_c: (R)-2,3-Dihydroxy-3-methylbutanoate:NADP+ oxidoreductase (isomerizing) | NADPH + H+ + (2S)-2-hydroxy-2-methyl-3-oxobutanoate <=> NADP + (2R)-2,3-dihydroxy-3-methylbutanoate | cytosol | 1.1.1.86 | lbj:LBJ_2914 | -
rxn35527_c: (R)-2,3-Dihydroxy-3-methylbutanoate hydro-lyase | (2R)-2,3-dihydroxy-3-methylbutanoate => H2O + 3-Methyl-2-oxobutanoate | cytosol | 4.2.1.9 | lbj:LBJ_2063 | -
rxn32500_c: (S)-2-Acetolactate methylmutase | (2S)-2-hydroxy-2-methyl-3-oxobutanoate <=> 2-Oxo-3-hydroxyisovalerate | cytosol | 1.1.1.86, 5.4.99.3 | lbj:LBJ_2914 | -
rxn31783_c: (R)-2,3-Dihydroxy-3-methylbutanoate:NADP+ oxidoreductase | NADP + 2,3-Dihydroxy-isovalerate <=> NADPH + H+ + 2-Oxo-3-hydroxyisovalerate | cytosol | 1.1.1.86 | lbj:LBJ_2914 | -

Genes: lbj:LBJ_2808, lmay:DPV73_00625, lbj:LBJ_2063, lbl:LBL_1372, lbj:LBJ_1913, lbj:LBJ_1863, lbj:LBJ_1280, lbj:LBJ_1077, lbj:LBJ_1076, rub:GBA63_11955, lbj:LBJ_2914, lbl:LBL_1587, lbj:LBJ_2321